One subsystem of Path2Models BMID000000140463, a genome-scale metabolic model of Ralstonia metallidurans (strain CH34 / ATCC 43123 / DSM 2839): 1 reaction and 4 genes.
The model assigns no subsystems; reactions are grouped by the KEGG pathway of their KEGG reaction, so a group may be only a fragment of its pathway. Arrows are two-way because the pipeline did not curate directions.

reaction | equation | compartment | EC | gene rule | PMID
Acetyl-CoA:carbon-dioxide ligase (ADP-forming) | H(+) + malonyl-CoA(5-) + ADP + phosphate ⇌ acetyl-CoA(4-) + ATP + bicarbonate | intracellular | 6.4.1.2 | Rmet_1087 or Rmet_2464 or Rmet_3064 or Rmet_3065 | -

Genes: Rmet_1087, Rmet_2464, Rmet_3064, Rmet_3065

Subsystem: Aflatoxin biosynthesis